Biosynthesis of secondary metabolites - Leuconostoc sp. C2 (part 1 of 2)
KEGG pathway lec01110
Organism: Leuconostoc sp. C2 (Prokaryotes > Bacteria > Bacilli > Leuconostoc)
Derived from the reference map by orthology, which does not show that the pathway is active here.
Class: Pathway map

[Menaquinone biosynthesis, chorismate (+ polyprenyl-PP) => menaquinol (module M00116, complete in this genome)]
1) Chorismate <=> Isochorismate (R01717, EC 5.4.4.2). Catalysed by menaquinone-specific isochorismate synthase: LGMK_01685.
2) Isochorismate <=> 2-Succinyl-5-enolpyruvyl-6-hydroxy-3-cyclohexene-1-carboxylate. Isochorismate + 2-Oxoglutarate <=> 2-Succinyl-5-enolpyruvyl-6-hydroxy-3-cyclohexene-1-carboxylate + CO2 (R08165, EC 2.2.1.9). Catalysed by 2-succinyl-5-enolpyruvyl-6-hydroxy-3-cyclohexene-1-carboxylate synthase: LGMK_01690.
3) 2-Succinyl-5-enolpyruvyl-6-hydroxy-3-cyclohexene-1-carboxylate <=> (1R,6R)-6-Hydroxy-2-succinylcyclohexa-2,4-diene-1-carboxylate. 2-Succinyl-5-enolpyruvyl-6-hydroxy-3-cyclohexene-1-carboxylate <=> (1R,6R)-6-Hydroxy-2-succinylcyclohexa-2,4-diene-1-carboxylate + Pyruvate (R08166, EC 4.2.99.20). Catalysed by 2-succinyl-6-hydroxy-2,4-cyclohexadiene-1-carboxylate synthase: LGMK_01695.
4) (1R,6R)-6-Hydroxy-2-succinylcyclohexa-2,4-diene-1-carboxylate <=> 2-Succinylbenzoate. 2-Succinylbenzoate + H2O <=> (1R,6R)-6-Hydroxy-2-succinylcyclohexa-2,4-diene-1-carboxylate (R04031, EC 4.2.1.113). Catalysed by o-succinylbenzoate synthase: LGMK_01700.
5) 2-Succinylbenzoate <=> 2-Succinylbenzoyl-CoA. ATP + 2-Succinylbenzoate + CoA <=> AMP + Diphosphate + 2-Succinylbenzoyl-CoA (R04030, EC 6.2.1.26). Catalysed by o-succinylbenzoate---CoA ligase: LGMK_06260.
6) 2-Succinylbenzoyl-CoA <=> 1,4-Dihydroxy-2-naphthoyl-CoA. 2-Succinylbenzoyl-CoA <=> 1,4-Dihydroxy-2-naphthoyl-CoA + H2O (R07263, EC 4.1.3.36). Catalysed by naphthoate synthase: LGMK_09340.
7) 1,4-Dihydroxy-2-naphthoyl-CoA <=> 1,4-Dihydroxy-2-naphthoate. 1,4-Dihydroxy-2-naphthoyl-CoA + H2O <=> 1,4-Dihydroxy-2-naphthoate + CoA (R07262, EC 3.1.2.28). Catalysed by 1,4-dihydroxy-2-naphthoyl-CoA hydrolase: LGMK_09335.
8) 1,4-Dihydroxy-2-naphthoate + all-trans-Polyprenyl diphosphate <=> Demethylmenaquinol. all-trans-Polyprenyl diphosphate + 1,4-Dihydroxy-2-naphthoate <=> Demethylmenaquinol + Diphosphate + CO2 (R10757, EC 2.5.1.74). Catalysed by 1,4-dihydroxy-2-naphthoate polyprenyltransferase: LGMK_04765.
9) Demethylmenaquinol <=> Menaquinol. Demethylmenaquinol + S-Adenosyl-L-methionine <=> Menaquinol + S-Adenosyl-L-homocysteine (R09736, EC 2.1.1.163). Catalysed by demethylmenaquinone methyltransferase / 2-methoxy-6-polyprenyl-1,4-benzoquinol methylase: ubiE (LGMK_06255).

[Tryptophan biosynthesis, chorismate => tryptophan (module M00023, complete in this genome)]
1) Chorismate <=> Anthranilate. Chorismate + Ammonia <=> Anthranilate + Pyruvate + H2O (R00985, EC 4.1.3.27). Catalysed by anthranilate synthase component I: LGMK_01610; anthranilate synthase component II: LGMK_01615. Alternatively: Chorismate + L-Glutamine <=> Anthranilate + Pyruvate + L-Glutamate (R00986, EC 4.1.3.27). Catalysed by anthranilate synthase component I: LGMK_01610; anthranilate synthase component II: LGMK_01615.
2) Anthranilate <=> N-(5-Phospho-D-ribosyl)anthranilate. N-(5-Phospho-D-ribosyl)anthranilate + Diphosphate <=> Anthranilate + 5-Phospho-alpha-D-ribose 1-diphosphate (R01073, EC 2.4.2.18). Catalysed by anthranilate phosphoribosyltransferase: LGMK_01590.
3) N-(5-Phospho-D-ribosyl)anthranilate <=> 1-(2-Carboxyphenylamino)-1-deoxy-D-ribulose 5-phosphate (R03509, EC 5.3.1.24). Catalysed by phosphoribosylanthranilate isomerase: LGMK_01600.
4) 1-(2-Carboxyphenylamino)-1-deoxy-D-ribulose 5-phosphate <=> Indoleglycerol phosphate. 1-(2-Carboxyphenylamino)-1-deoxy-D-ribulose 5-phosphate <=> Indoleglycerol phosphate + CO2 + H2O (R03508, EC 4.1.1.48). Catalysed by indole-3-glycerol phosphate synthase: LGMK_01595.
5) Indoleglycerol phosphate <=> L-Tryptophan. L-Serine + Indoleglycerol phosphate <=> L-Tryptophan + D-Glyceraldehyde 3-phosphate + H2O (R02722, EC 4.2.1.20). Catalysed by tryptophan synthase alpha chain: LGMK_01605; tryptophan synthase beta chain: LGMK_01585.

[Threonine biosynthesis, aspartate => homoserine => threonine (module M00018, complete in this genome)]
1) L-Aspartate <=> 4-Phospho-L-aspartate. ATP + L-Aspartate <=> ADP + 4-Phospho-L-aspartate (R00480, EC 2.7.2.4). Catalysed by aspartate kinase: LGMK_02525.
2) 4-Phospho-L-aspartate <=> L-Aspartate 4-semialdehyde. L-Aspartate 4-semialdehyde + Orthophosphate + NADP+ <=> 4-Phospho-L-aspartate + NADPH + H+ (R02291, EC 1.2.1.11). Catalysed by aspartate-semialdehyde dehydrogenase: LGMK_08200.
3) L-Aspartate 4-semialdehyde <=> L-Homoserine. L-Homoserine + NAD+ <=> L-Aspartate 4-semialdehyde + NADH + H+ (R01773, EC 1.1.1.3). Catalysed by homoserine dehydrogenase: LGMK_02515. Alternatively: L-Homoserine + NADP+ <=> L-Aspartate 4-semialdehyde + NADPH + H+ (R01775, EC 1.1.1.3). Catalysed by homoserine dehydrogenase: LGMK_02515.
4) L-Homoserine <=> O-Phospho-L-homoserine. ATP + L-Homoserine <=> ADP + O-Phospho-L-homoserine (R01771, EC 2.7.1.39). Catalysed by homoserine kinase: LGMK_02520.
5) O-Phospho-L-homoserine <=> L-Threonine. O-Phospho-L-homoserine + H2O <=> L-Threonine + Orthophosphate (R01466, EC 4.2.3.1). Catalysed by threonine synthase: LGMK_02510.

[Lycopene biosynthesis, geranylgeranyl-PP => lycopene (module M00097, complete in this genome)]
1) Geranylgeranyl diphosphate <=> Prephytoene diphosphate. 2 Geranylgeranyl diphosphate <=> Diphosphate + Prephytoene diphosphate (R02065, EC 2.5.1.32). Catalysed by 15-cis-phytoene synthase: LGMK_03465.
2) Prephytoene diphosphate <=> 15-cis-Phytoene. Prephytoene diphosphate <=> Diphosphate + 15-cis-Phytoene (R04218, EC 2.5.1.32). Catalysed by 15-cis-phytoene synthase: LGMK_03465.
3) 15-cis-Phytoene <=> 15,9'-dicis-Phytofluene. Reaction R09653. No gene is listed for this step.
4) 15,9'-dicis-Phytofluene <=> 9,15,9'-tricis-zeta-Carotene. Reaction R09654. No gene is listed for this step.
5) 9,15,9'-tricis-zeta-Carotene <=> 9,9'-dicis-zeta-Carotene. Reaction R09655. No gene is listed for this step.
6) 9,9'-dicis-zeta-Carotene <=> 7,9,9'-tricis-Neurosporene. Reaction R09656. No gene is listed for this step.
7) 7,9,9'-tricis-Neurosporene <=> 7,9,7',9'-tetracis-Lycopene. Reaction R09658. No gene is listed for this step.
8) 7,9,7',9'-tetracis-Lycopene <=> Lycopene. Reaction R07512. No gene is listed for this step.
9) From the product of step 2: 15-cis-Phytoene <=> all-trans-Phytofluene. 15-cis-Phytoene + Acceptor <=> all-trans-Phytofluene + Reduced acceptor (R09692, EC 1.3.99.28, 1.3.99.29, 1.3.99.31). Catalysed by phytoene desaturase: LGMK_03470.
10) all-trans-Phytofluene <=> all-trans-zeta-Carotene. all-trans-Phytofluene + Acceptor <=> all-trans-zeta-Carotene + Reduced acceptor (R04787, EC 1.3.99.28, 1.3.99.29, 1.3.99.31). Catalysed by phytoene desaturase: LGMK_03470.
11) all-trans-zeta-Carotene <=> all-trans-Neurosporene. all-trans-zeta-Carotene + Reduced acceptor + Oxygen <=> all-trans-Neurosporene + 2 H2O + Acceptor (R04798, EC 1.3.99.26, 1.3.99.28, 1.3.99.31). Catalysed by phytoene desaturase: LGMK_03470.
12) all-trans-Neurosporene <=> Lycopene. all-trans-Neurosporene + Reduced acceptor + Oxygen <=> Lycopene + Acceptor + 2 H2O (R04800, EC 1.3.99.26, 1.3.99.31). Catalysed by phytoene desaturase: LGMK_03470.

[Leucine biosynthesis, 2-oxoisovalerate => 2-oxoisocaproate (module M00432, complete in this genome)]
1) 3-Methyl-2-oxobutanoic acid + Acetyl-CoA <=> alpha-Isopropylmalate. alpha-Isopropylmalate + CoA <=> Acetyl-CoA + 3-Methyl-2-oxobutanoic acid + H2O (R01213, EC 2.3.3.13). Catalysed by 2-isopropylmalate synthase: LGMK_05105.
2) alpha-Isopropylmalate <=> (2R,3S)-3-Isopropylmalate. alpha-Isopropylmalate <=> 2-Isopropylmaleate + H2O (R03968, EC 4.2.1.33). Catalysed by 3-isopropylmalate/(R)-2-methylmalate dehydratase large subunit: LGMK_05090; 3-isopropylmalate/(R)-2-methylmalate dehydratase small subunit: LGMK_05085. Then: (2R,3S)-3-Isopropylmalate <=> 2-Isopropylmaleate + H2O (R04001, EC 4.2.1.33). Catalysed by 3-isopropylmalate/(R)-2-methylmalate dehydratase large subunit: LGMK_05090; 3-isopropylmalate/(R)-2-methylmalate dehydratase small subunit: LGMK_05085.
3) (2R,3S)-3-Isopropylmalate => 4-Methyl-2-oxopentanoate. (2R,3S)-3-Isopropylmalate + NAD+ <=> (2S)-2-Isopropyl-3-oxosuccinate + NADH + H+ (R04426, EC 1.1.1.85). Catalysed by 3-isopropylmalate dehydrogenase: LGMK_05095. Then: 4-Methyl-2-oxopentanoate + CO2 <=> (2S)-2-Isopropyl-3-oxosuccinate (R01652). Non-enzymatic.

[dTDP-L-Rha biosynthesis, Glc-1P => dTDP-L-Rha (module M00793, complete in this genome)]
1) D-Glucose 1-phosphate <=> dTDP-glucose. dTTP + D-Glucose 1-phosphate <=> Diphosphate + dTDP-glucose (R02328, EC 2.7.7.24). Catalysed by glucose-1-phosphate thymidylyltransferase: LGMK_03535, LGMK_03590.
2) dTDP-glucose <=> dTDP-4-oxo-6-deoxy-D-glucose. dTDP-glucose <=> dTDP-4-oxo-6-deoxy-D-glucose + H2O (R06513, EC 4.2.1.46). Catalysed by dTDP-glucose 4,6-dehydratase: LGMK_03500, LGMK_03525.
3) dTDP-4-oxo-6-deoxy-D-glucose <=> dTDP-4-dehydro-beta-L-rhamnose (R06514, EC 5.1.3.13). Catalysed by dTDP-4-dehydrorhamnose 3,5-epimerase: LGMK_03505, LGMK_03530.
4) dTDP-4-dehydro-beta-L-rhamnose <=> dTDP-L-rhamnose. dTDP-L-rhamnose + NADP+ <=> dTDP-4-dehydro-beta-L-rhamnose + NADPH + H+ (R02777, EC 1.1.1.133). Catalysed by dTDP-4-dehydrorhamnose reductase: LGMK_03495, LGMK_03520.

[C10-C20 isoprenoid biosynthesis, bacteria (module M00364, complete in this genome)]
1) Dimethylallyl diphosphate + Isopentenyl diphosphate <=> Geranyl diphosphate. Dimethylallyl diphosphate + Isopentenyl diphosphate <=> Diphosphate + Geranyl diphosphate (R01658, EC 2.5.1.1). Catalysed by geranylgeranyl diphosphate synthase, type II: LGMK_00360.
2) Geranyl diphosphate + Isopentenyl diphosphate <=> trans,trans-Farnesyl diphosphate. Geranyl diphosphate + Isopentenyl diphosphate <=> Diphosphate + trans,trans-Farnesyl diphosphate (R02003, EC 2.5.1.10). Catalysed by geranylgeranyl diphosphate synthase, type II: LGMK_00360.
3) trans,trans-Farnesyl diphosphate + Isopentenyl diphosphate <=> Geranylgeranyl diphosphate. trans,trans-Farnesyl diphosphate + Isopentenyl diphosphate <=> Diphosphate + Geranylgeranyl diphosphate (R02061, EC 2.5.1.29). Catalysed by geranylgeranyl diphosphate synthase, type II: LGMK_00360.

[Cysteine biosynthesis, serine => cysteine (module M00021, complete in this genome)]
1) L-Serine <=> O-Acetyl-L-serine. L-Serine + Acetyl-CoA <=> O-Acetyl-L-serine + CoA (R00586, EC 2.3.1.30). Catalysed by serine O-acetyltransferase: LGMK_08935.
2) O-Acetyl-L-serine + Hydrogen sulfide <=> L-Cysteine. O-Acetyl-L-serine + Hydrogen sulfide <=> L-Cysteine + Acetate (R00897, EC 2.5.1.47). Catalysed by cysteine synthase: LGMK_08945.

[Histidine biosynthesis, PRPP => histidine (module M00026, partly present)]
1) 5-Phospho-alpha-D-ribose 1-diphosphate <=> 1-(5-Phospho-D-ribosyl)-ATP. 1-(5-Phospho-D-ribosyl)-ATP + Diphosphate <=> ATP + 5-Phospho-alpha-D-ribose 1-diphosphate (R01071, EC 2.4.2.17). Catalysed by ATP phosphoribosyltransferase: LGMK_03970.
2) 1-(5-Phospho-D-ribosyl)-ATP <=> Phosphoribosyl-AMP. 1-(5-Phospho-D-ribosyl)-ATP + H2O <=> Phosphoribosyl-AMP + Diphosphate (R04035, EC 3.6.1.31). Catalysed by phosphoribosyl-ATP pyrophosphohydrolase: LGMK_03935.
3) Phosphoribosyl-AMP <=> 5-(5-Phospho-D-ribosylaminoformimino)-1-(5-phosphoribosyl)-imidazole-4-carboxamide. Reaction R04037. No gene is listed for this step.
4) 5-(5-Phospho-D-ribosylaminoformimino)-1-(5-phosphoribosyl)-imidazole-4-carboxamide <=> N-(5'-Phospho-D-1'-ribulosylformimino)-5-amino-1-(5''-phospho-D-ribosyl)-4-imidazolecarboxamide (R04640, EC 5.3.1.16). Catalysed by phosphoribosylformimino-5-aminoimidazole carboxamide ribotide isomerase: LGMK_03950.
5) N-(5'-Phospho-D-1'-ribulosylformimino)-5-amino-1-(5''-phospho-D-ribosyl)-4-imidazolecarboxamide <=> D-erythro-1-(Imidazol-4-yl)glycerol 3-phosphate. N-(5'-Phospho-D-1'-ribulosylformimino)-5-amino-1-(5''-phospho-D-ribosyl)-4-imidazolecarboxamide + L-Glutamine <=> D-erythro-1-(Imidazol-4-yl)glycerol 3-phosphate + 1-(5'-Phosphoribosyl)-5-amino-4-imidazolecarboxamide + L-Glutamate (R04558, EC 4.3.2.10). Catalysed by imidazole glycerol-phosphate synthase subunit HisF: LGMK_03945; imidazole glycerol-phosphate synthase subunit HisH: hisH (LGMK_03955).
6) D-erythro-1-(Imidazol-4-yl)glycerol 3-phosphate <=> 3-(Imidazol-4-yl)-2-oxopropyl phosphate. D-erythro-1-(Imidazol-4-yl)glycerol 3-phosphate <=> 3-(Imidazol-4-yl)-2-oxopropyl phosphate + H2O (R03457, EC 4.2.1.19). Catalysed by imidazoleglycerol-phosphate dehydratase: LGMK_03960.
7) 3-(Imidazol-4-yl)-2-oxopropyl phosphate <=> L-Histidinol phosphate. L-Histidinol phosphate + 2-Oxoglutarate <=> 3-(Imidazol-4-yl)-2-oxopropyl phosphate + L-Glutamate (R03243, EC 2.6.1.9). Catalysed by histidinol-phosphate aminotransferase: LGMK_03930.
8) L-Histidinol phosphate <=> L-Histidinol. L-Histidinol phosphate + H2O <=> L-Histidinol + Orthophosphate (R03013, EC 3.1.3.15). Catalysed by histidinol-phosphatase (PHP family): LGMK_03975.
9) L-Histidinol <=> L-Histidinal. L-Histidinol + NAD+ <=> L-Histidinal + NADH + H+ (R03012, EC 1.1.1.23). Catalysed by histidinol dehydrogenase: LGMK_03965.
10) L-Histidinal <=> L-Histidine. L-Histidinal + H2O + NAD+ <=> L-Histidine + NADH + H+ (R01163, EC 1.1.1.23). Catalysed by histidinol dehydrogenase: LGMK_03965.

[Riboflavin biosynthesis, plants and bacteria, GTP => riboflavin/FMN/FAD (module M00125, partly present)]
1) GTP <=> 2,5-Diamino-6-(5-phospho-D-ribosylamino)pyrimidin-4(3H)-one. GTP + 4 H2O <=> Formate + 2,5-Diamino-6-(5-phospho-D-ribosylamino)pyrimidin-4(3H)-one + 2 Orthophosphate (R00425, EC 3.5.4.25). Catalysed by 3,4-dihydroxy 2-butanone 4-phosphate synthase / GTP cyclohydrolase II: LGMK_02395.
2) 2,5-Diamino-6-(5-phospho-D-ribosylamino)pyrimidin-4(3H)-one <=> 5-Amino-6-(5'-phosphoribosylamino)uracil. 2,5-Diamino-6-(5-phospho-D-ribosylamino)pyrimidin-4(3H)-one + H2O <=> 5-Amino-6-(5'-phosphoribosylamino)uracil + Ammonia (R03459, EC 3.5.4.26). Catalysed by diaminohydroxyphosphoribosylaminopyrimidine deaminase / 5-amino-6-(5-phosphoribosylamino)uracil reductase: LGMK_02405.
3) 5-Amino-6-(5'-phosphoribosylamino)uracil <=> 5-Amino-6-(5'-phospho-D-ribitylamino)uracil. 5-Amino-6-(5'-phospho-D-ribitylamino)uracil + NADP+ <=> 5-Amino-6-(5'-phosphoribosylamino)uracil + NADPH + H+ (R03458, EC 1.1.1.193). Catalysed by diaminohydroxyphosphoribosylaminopyrimidine deaminase / 5-amino-6-(5-phosphoribosylamino)uracil reductase: LGMK_02405.
4) 5-Amino-6-(5'-phospho-D-ribitylamino)uracil <=> 5-Amino-6-(1-D-ribitylamino)uracil. Reaction R07280. No gene is listed for this step.
5) New starting compound: D-Ribulose 5-phosphate <=> L-3,4-Dihydroxybutan-2-one 4-phosphate. D-Ribulose 5-phosphate <=> L-3,4-Dihydroxybutan-2-one 4-phosphate + Formate (R07281, EC 4.1.99.12). Catalysed by 3,4-dihydroxy 2-butanone 4-phosphate synthase / GTP cyclohydrolase II: LGMK_02395.
6) 5-Amino-6-(1-D-ribitylamino)uracil + L-3,4-Dihydroxybutan-2-one 4-phosphate <=> 6,7-Dimethyl-8-(D-ribityl)lumazine. 5-Amino-6-(1-D-ribitylamino)uracil + L-3,4-Dihydroxybutan-2-one 4-phosphate <=> 6,7-Dimethyl-8-(D-ribityl)lumazine + 2 H2O + Orthophosphate (R04457, EC 2.5.1.78). Catalysed by 6,7-dimethyl-8-ribityllumazine synthase: LGMK_02390.
7) 6,7-Dimethyl-8-(D-ribityl)lumazine <=> Riboflavin. 2 6,7-Dimethyl-8-(D-ribityl)lumazine <=> Riboflavin + 5-Amino-6-(1-D-ribitylamino)uracil (R00066, EC 2.5.1.9). Catalysed by riboflavin synthase: LGMK_02400.
8) Riboflavin <=> FMN. ATP + Riboflavin <=> ADP + FMN (R00549, EC 2.7.1.26). Catalysed by riboflavin kinase / FMN adenylyltransferase: LGMK_02950.
9) FMN <=> FAD. ATP + FMN <=> Diphosphate + FAD (R00161, EC 2.7.7.2). Catalysed by riboflavin kinase / FMN adenylyltransferase: LGMK_02950.

[Lysine biosynthesis, DAP aminotransferase pathway, aspartate => lysine (module M00527, partly present)]
1) L-Aspartate <=> 4-Phospho-L-aspartate. Reaction R00480 (LGMK_02525), as in step 1 of module M00018.
2) 4-Phospho-L-aspartate <=> L-Aspartate 4-semialdehyde. Reaction R02291 (LGMK_08200), as in step 2 of module M00018.
3) L-Aspartate 4-semialdehyde <=> (2S,4S)-4-Hydroxy-2,3,4,5-tetrahydrodipicolinate. L-Aspartate 4-semialdehyde + Pyruvate <=> (2S,4S)-4-Hydroxy-2,3,4,5-tetrahydrodipicolinate + H2O (R10147, EC 4.3.3.7). Catalysed by 4-hydroxy-tetrahydrodipicolinate synthase: LGMK_03255.
4) (2S,4S)-4-Hydroxy-2,3,4,5-tetrahydrodipicolinate <=> 2,3,4,5-Tetrahydrodipicolinate. 2,3,4,5-Tetrahydrodipicolinate + NAD+ + H2O <=> (2S,4S)-4-Hydroxy-2,3,4,5-tetrahydrodipicolinate + NADH + H+ (R04198, EC 1.17.1.8). Catalysed by 4-hydroxy-tetrahydrodipicolinate reductase: LGMK_03250. Alternatively: 2,3,4,5-Tetrahydrodipicolinate + NADP+ + H2O <=> (2S,4S)-4-Hydroxy-2,3,4,5-tetrahydrodipicolinate + NADPH + H+ (R04199, EC 1.17.1.8). Catalysed by 4-hydroxy-tetrahydrodipicolinate reductase: LGMK_03250.
5) 2,3,4,5-Tetrahydrodipicolinate <=> LL-2,6-Diaminoheptanedioate. Reaction R07613. No gene is listed for this step.
6) LL-2,6-Diaminoheptanedioate <=> meso-2,6-Diaminoheptanedioate. Reaction R02735. No gene is listed for this step.
7) meso-2,6-Diaminoheptanedioate <=> L-Lysine. meso-2,6-Diaminoheptanedioate <=> L-Lysine + CO2 (R00451, EC 4.1.1.20). Catalysed by diaminopimelate decarboxylase: LGMK_03270.

[Shikimate pathway, phosphoenolpyruvate + erythrose-4P => chorismate (module M00022, partly present)]
1) Phosphoenolpyruvate + D-Erythrose 4-phosphate <=> 2-Dehydro-3-deoxy-D-arabino-heptonate 7-phosphate. Phosphoenolpyruvate + D-Erythrose 4-phosphate + H2O <=> 2-Dehydro-3-deoxy-D-arabino-heptonate 7-phosphate + Orthophosphate (R01826, EC 2.5.1.54). Catalysed by 3-deoxy-7-phosphoheptulonate synthase: LGMK_02610.
2) 2-Dehydro-3-deoxy-D-arabino-heptonate 7-phosphate <=> 3-Dehydroquinate. 2-Dehydro-3-deoxy-D-arabino-heptonate 7-phosphate <=> 3-Dehydroquinate + Orthophosphate (R03083, EC 4.2.3.4). Catalysed by 3-dehydroquinate synthase: aroB (LGMK_02605).
3) 3-Dehydroquinate <=> 3-Dehydroshikimate. 3-Dehydroquinate <=> 3-Dehydroshikimate + H2O (R03084, EC 4.2.1.10). Catalysed by 3-dehydroquinate dehydratase I: LGMK_02575.
4) 3-Dehydroshikimate <=> Shikimate. Reaction R02413. No gene is listed for this step.
5) Shikimate <=> Shikimate 3-phosphate. ATP + Shikimate <=> ADP + Shikimate 3-phosphate (R02412, EC 2.7.1.71). Catalysed by shikimate kinase: LGMK_02585.
6) Shikimate 3-phosphate <=> 5-O-(1-Carboxyvinyl)-3-phosphoshikimate. Phosphoenolpyruvate + Shikimate 3-phosphate <=> Orthophosphate + 5-O-(1-Carboxyvinyl)-3-phosphoshikimate (R03460, EC 2.5.1.19). Catalysed by 3-phosphoshikimate 1-carboxyvinyltransferase: LGMK_02595.
7) 5-O-(1-Carboxyvinyl)-3-phosphoshikimate <=> Chorismate. 5-O-(1-Carboxyvinyl)-3-phosphoshikimate <=> Chorismate + Orthophosphate (R01714, EC 4.2.3.5). Catalysed by chorismate synthase: LGMK_02600.

[C5 isoprenoid biosynthesis, mevalonate pathway (module M00095, partly present)]
1) Acetyl-CoA <=> Acetoacetyl-CoA. Reaction R00238. No gene is listed for this step.
2) Acetoacetyl-CoA + Acetyl-CoA <=> (S)-3-Hydroxy-3-methylglutaryl-CoA. (S)-3-Hydroxy-3-methylglutaryl-CoA + CoA <=> Acetyl-CoA + H2O + Acetoacetyl-CoA (R01978, EC 2.3.3.10). Catalysed by hydroxymethylglutaryl-CoA synthase: LGMK_01555.
3) (S)-3-Hydroxy-3-methylglutaryl-CoA <=> (R)-Mevalonate. Reaction R02082. No gene is listed for this step.
4) (R)-Mevalonate <=> (R)-5-Phosphomevalonate. ATP + (R)-Mevalonate <=> ADP + (R)-5-Phosphomevalonate (R02245, EC 2.7.1.36). Catalysed by mevalonate kinase: LGMK_01255.
5) (R)-5-Phosphomevalonate <=> (R)-5-Diphosphomevalonate. ATP + (R)-5-Phosphomevalonate <=> ADP + (R)-5-Diphosphomevalonate (R03245, EC 2.7.4.2). Catalysed by phosphomevalonate kinase: LGMK_01135.
6) (R)-5-Diphosphomevalonate <=> Isopentenyl diphosphate. ATP + (R)-5-Diphosphomevalonate <=> ADP + Orthophosphate + Isopentenyl diphosphate + CO2 (R01121, EC 4.1.1.33). Catalysed by diphosphomevalonate decarboxylase: LGMK_01140.
7) Isopentenyl diphosphate <=> Dimethylallyl diphosphate (R01123, EC 5.3.3.2). Catalysed by isopentenyl-diphosphate Delta-isomerase: LGMK_01130.

[Ornithine-ammonia cycle (module M00978, partly present)]
1) Ammonia <=> L-Glutamine. ATP + L-Glutamate + Ammonia <=> ADP + Orthophosphate + L-Glutamine (R00253, EC 6.3.1.2). Catalysed by glutamine synthetase: LGMK_03110.
2) L-Glutamine <=> Carbamoyl phosphate. 2 ATP + L-Glutamine + HCO3- + H2O <=> 2 ADP + Orthophosphate + L-Glutamate + Carbamoyl phosphate (R00575, EC 6.3.5.5). Catalysed by carbamoyl-phosphate synthase large subunit: LGMK_01430, LGMK_03050; carbamoyl-phosphate synthase small subunit: LGMK_01425, LGMK_03055.
3) Carbamoyl phosphate <=> L-Citrulline. Carbamoyl phosphate + L-Ornithine <=> Orthophosphate + L-Citrulline (R01398, EC 2.1.3.3). Catalysed by ornithine carbamoyltransferase: LGMK_03345.
4) L-Citrulline <=> N-(L-Arginino)succinate. ATP + L-Citrulline + L-Aspartate <=> AMP + Diphosphate + N-(L-Arginino)succinate (R01954, EC 6.3.4.5). Catalysed by argininosuccinate synthase: LGMK_03355.
5) N-(L-Arginino)succinate <=> L-Arginine. N-(L-Arginino)succinate <=> Fumarate + L-Arginine (R01086, EC 4.3.2.1). Catalysed by argininosuccinate lyase: LGMK_03350.
6) L-Arginine <=> CO2 + Ammonia. Reaction R13308. No gene is listed for this step.

[Further reactions]
(S)-3-Hydroxy-3-methylglutaryl-CoA <=> (R)-Mevalonate. (R)-Mevalonate + CoA + 2 NAD+ <=> (S)-3-Hydroxy-3-methylglutaryl-CoA + 2 NADH + 2 H+ (R02081, EC 1.1.1.88). Catalysed by hydroxymethylglutaryl-CoA reductase: LGMK_07545.
Pyruvate <=> (S)-2-Acetolactate. (S)-2-Acetolactate + CO2 <=> 2 Pyruvate (R00226, EC 2.2.1.6). Catalysed by acetolactate synthase I/II/III large subunit: LGMK_04315.
3-Methyl-2-oxobutanoic acid <=> L-Valine. L-Valine + 2-Oxoglutarate <=> 3-Methyl-2-oxobutanoic acid + L-Glutamate (R01214, EC 2.6.1.42). Catalysed by branched-chain amino acid aminotransferase: LGMK_02755.
2-Oxobutanoate <=> (S)-2-Aceto-2-hydroxybutanoate. Pyruvate + 2-Oxobutanoate <=> (S)-2-Aceto-2-hydroxybutanoate + CO2 (R08648, EC 2.2.1.6). Catalysed by acetolactate synthase I/II/III large subunit: LGMK_04315.
(S)-3-Methyl-2-oxopentanoic acid <=> L-Isoleucine. L-Isoleucine + 2-Oxoglutarate <=> (S)-3-Methyl-2-oxopentanoic acid + L-Glutamate (R02199, EC 2.6.1.42). Catalysed by branched-chain amino acid aminotransferase: LGMK_02755.
Uroporphyrinogen III <=> Coproporphyrinogen III. Uroporphyrinogen III <=> Coproporphyrinogen III + 4 CO2 (R03197, EC 4.1.1.37). Catalysed by uroporphyrinogen decarboxylase: LGMK_05855, LGMK_05860.
Glycine <=> L-Serine. 5,10-Methylenetetrahydrofolate + Glycine + H2O <=> Tetrahydrofolate + L-Serine (R00945, EC 2.1.2.1). Catalysed by glycine hydroxymethyltransferase: glyA (LGMK_02505).
Hydroxypyruvate <=> D-Glycerate. D-Glycerate + NAD+ <=> Hydroxypyruvate + NADH + H+ (R01388, EC 1.1.1.29). Catalysed by glycerate dehydrogenase: LGMK_08640.
Glycine <=> Ammonia. Glycine + Tetrahydrofolate + NAD+ <=> 5,10-Methylenetetrahydrofolate + Ammonia + CO2 + NADH + H+ (R01221, EC 1.4.1.27). Catalysed by dihydrolipoyl dehydrogenase: LGMK_00040.
2-Methoxy-6-all-trans-polyprenyl-1,4-benzoquinol <=> 5-Methoxy-2-methyl-3-(all-trans-polyprenyl)benzene-1,4-diol. S-Adenosyl-L-methionine + 2-Methoxy-6-all-trans-polyprenyl-1,4-benzoquinol <=> S-Adenosyl-L-homocysteine + 5-Methoxy-2-methyl-3-(all-trans-polyprenyl)benzene-1,4-diol (R09737, EC 2.1.1.201). Catalysed by demethylmenaquinone methyltransferase / 2-methoxy-6-polyprenyl-1,4-benzoquinol methylase: ubiE.
D-Fructose 6-phosphate <=> D-Mannose 6-phosphate. D-Mannose 6-phosphate <=> D-Fructose 6-phosphate (R00772, EC 5.3.1.8). Catalysed by mannose-6-phosphate isomerase: LGMK_04830.
Anthraniloyl-CoA <=> 2-Methylquinolin-4-ol. Anthraniloyl-CoA + 2 Malonyl-CoA <=> 2-Methylquinolin-4-ol + 3 CO2 + 3 CoA (R12049, EC 2.3.1.-). Catalysed by acyl carrier protein: LGMK_00195, LGMK_07160.
Indoleglycerol phosphate <=> Indole. Indoleglycerol phosphate <=> Indole + D-Glyceraldehyde 3-phosphate (R02340, EC 4.2.1.20). Catalysed by tryptophan synthase alpha chain: LGMK_01605; tryptophan synthase beta chain: LGMK_01585.
L-Methionine <=> S-Adenosyl-L-methionine. Orthophosphate + Diphosphate + S-Adenosyl-L-methionine <=> ATP + L-Methionine + H2O (R00177, EC 2.5.1.6). Catalysed by S-adenosylmethionine synthetase: LGMK_04490.
2-Dehydropantoate <=> (R)-Pantoate. (R)-Pantoate + NADP+ <=> 2-Dehydropantoate + NADPH + H+ (R02472, EC 1.1.1.169). Catalysed by 2-dehydropantoate 2-reductase: LGMK_03420, LGMK_07755.
Phenylpyruvate <=> L-Phenylalanine. L-Phenylalanine + 2-Oxoglutarate <=> Phenylpyruvate + L-Glutamate (R00694, EC 2.6.1.9). Catalysed by histidinol-phosphate aminotransferase: LGMK_03930.
L-Glutamate + L-Cysteine => gamma-L-Glutamyl-L-cysteine. ATP + L-Glutamate + L-Cysteine <=> ADP + Orthophosphate + gamma-L-Glutamyl-L-cysteine (R00894, EC 6.3.2.2). Catalysed by glutamate---cysteine ligase: LGMK_08625.
